human (SysBioChalmers/EnzymeConstrained_humanModels): Fructose and Mannose metabolism
Organism: Homo sapiens
4 reactions and 12 genes.

1. HMR_0454, EC 2.7.1.28
   ATP + glyceraldehyde -> ADP + GAP  (cytosol)

2. HMR_4490, EC 2.7.1.1
   ATP + mannose -> ADP + mannose-6-phosphate  (cytosol)
   Genes: (HKDC1) or (HK1) or (HK2) or (HK3)

3. HMR_4706, EC 3.1.3.46, 3.1.3.11
   fructose-2,6-bisphosphate + H2O -> fructose-6-phosphate + Pi  (cytosol)
   Genes: (BP1) or (TIGAR) or (DLX4) or (PFKFB4) or (PFKFB2) or (PFKFB1) or (PFKFB3)

4. HMR_8768, EC 1.1.1.271
   GDP-4-dehydro-6-deoxy-D-mannose + H+ + NADPH -> GDP-L-fucose + NADP+  (cytosol)
   Genes: GFUS [TSTA3]